Butanoate metabolism in Enterobacter kobei
Subsystem of 208224.0 (lanl/friendlyNets), a genome-scale metabolic model of Enterobacter kobei. It holds 3 reactions and 3 genes.
The model file names no subsystems; reactions are grouped by the subsystem or pathway that their identifiers have in BiGG, VMH, KEGG or MetaCyc, so a group may be only a fragment of its pathway.

1. Acetoacetate:CoA ligase (AMP-forming) (rxn00988_c0), EC 6.2.1.16
   ATP + CoA + Acetoacetate → PPi + AMP + H+ + Acetoacetyl-CoA  (cytosol)
   Genes: fadD [WP_014884268.1]

2. (R,R)-Butane-2,3-diol:NAD+ oxidoreductase (rxn39373_c0), EC 1.1.1.4
   BDOH + NAD ⇌ (-)-acetoin + NADH + H+  (cytosol)
   Genes: LCD42_RS05595 [WP_014882919.1]

3. (S)-2-Hydroxy-2-methyl-3-oxobutanoate carboxy-lyase (rxn15383_c0), EC 4.1.1.5
   (2S)-2-hydroxy-2-methyl-3-oxobutanoate + H+ → CO2 + (-)-acetoin  (cytosol)
   Genes: budA [WP_014882917.1]

Genes: fadD, LCD42_RS05595, budA